Pyrimidine synthesis in Clostridium clostridioforme 90A4
Subsystem of AGORA2 Clostridium clostridioforme 90A4, a genome-scale metabolic model of Clostridium clostridioforme 90A4, version 2.01. It holds 22 reactions and 20 genes.

reaction | equation | compartment | EC | gene rule | PMID
Carbamoyl-Phosphate Synthase (Glutamine-Hydrolysing) | 2 ATP + L-glutamine + Water + Bicarbonate => 2 ADP + Carbamoyl phosphate + L-glutamate + 2 proton + hydrogenphosphate | cytosol | 6.3.5.5 | 999405.4.1511_4.peg or 999405.4.1512_1.peg | -
aspartate carbamoyltransferase | L-aspartate + Carbamoyl phosphate => N-Carbamoyl-L-aspartate + proton + hydrogenphosphate | cytosol | 2.1.3.2 | 999405.4.3490_5.peg | -
Dihydroorotase | (S)-dihydroorotate + Water <=> N-Carbamoyl-L-aspartate + proton | cytosol | 3.5.2.3 | 999405.4.1820_6.peg or 999405.4.5449_6.peg | -
CTP Synthase (Glutamine) | ATP + L-glutamine + Water + UTP => ADP + CTP + L-glutamate + 2 proton + hydrogenphosphate | cytosol | 6.3.4.2 | 999405.4.1477_19.peg | -
Fumarate dependent DHORD | (S)-dihydroorotate + Fumarate => Orotate + Succinate | cytosol | 1.3.98.1 | 999405.4.5445_9.peg or 999405.4.5446_8.peg | -
Orotidine-5-phosphate pyrophosphate phosphoribosyltransferase | Orotate + 5-Phospho-alpha-D-ribose 1-diphosphate => Orotidine 5-phosphate + Diphosphate | cytosol | 2.4.2.10 | 999405.4.3434_13.peg | -
Orotidine-5-Phosphate Decarboxylase | proton + Orotidine 5-phosphate => Carbon dioxide + UMP | cytosol | 4.1.1.23 | 999405.4.3431_14.peg | -
Uridine Kinase (ATP:Uridine) | ATP + Uridine => ADP + proton + UMP | cytosol | 2.7.1.213, 2.7.1.48 | HMPREF1081_RS27280 or HMPREF1081_RS04065 | -
cytidine kinase (dCTP:Cytidine) | Cytidine + dCTP => CMP + dCDP + proton | cytosol | 2.7.1.48 | HMPREF1081_RS04065 | -
cytidine kinase (dUTP:Cytidine) | Cytidine + dUTP => CMP + dUDP + proton | cytosol | 2.7.1.48 | HMPREF1081_RS04065 | -
cytidine kinase (dATP:Cytidine) | Cytidine + dATP => CMP + dADP + proton | cytosol | 2.7.1.48 | HMPREF1081_RS04065 | -
cytidine kinase (dGTP:Cytidine) | Cytidine + dGTP => CMP + dGDP + proton | cytosol | 2.7.1.48 | HMPREF1081_RS04065 | -
cytidine kinase (dTTP:Cytidine) | Cytidine + dTTP => CMP + dTDP + proton | cytosol | 2.7.1.48 | HMPREF1081_RS04065 | -
uridine kinase (GTP:Uridine) | GTP + Uridine => GDP + proton + UMP | cytosol | 2.7.1.48 | HMPREF1081_RS27280 or HMPREF1081_RS04065 | -
uridine kinase (ITP:Uridine) | ITP(3-) + Uridine => proton + IDP(3-) + UMP | cytosol | 2.7.1.48 | HMPREF1081_RS27280 or HMPREF1081_RS04065 | -
uridine kinase (UTP:Uridine) | Uridine + UTP => proton + UDP + UMP | cytosol | 2.7.1.48 | HMPREF1081_RS04065 | -
uridine kinase (dCTP:Uridine) | dCTP + Uridine => dCDP + proton + UMP | cytosol | 2.7.1.48 | HMPREF1081_RS04065 | -
uridine kinase (dUTP:Uridine) | dUTP + Uridine => dUDP + proton + UMP | cytosol | 2.7.1.48 | HMPREF1081_RS04065 | -
uridine kinase (dATP:Uridine) | dATP + Uridine => dADP + proton + UMP | cytosol | 2.7.1.48 | HMPREF1081_RS04065 | -
uridine kinase (dGTP:Uridine) | dGTP + Uridine => dGDP + proton + UMP | cytosol | 2.7.1.48 | HMPREF1081_RS04065 | -
uridine kinase (dTTP:Uridine) | dTTP + Uridine => dTDP + proton + UMP | cytosol | 2.7.1.48 | HMPREF1081_RS04065 | -
yUMP synthetase | alpha-D-Ribose 5-phosphate + uracil <=> Water + Pseudouridine 5-phosphate | cytosol | 4.2.1.70 | (HMPREF1081_RS12250 and (HMPREF1081_RS12080 or HMPREF1081_RS19065 or WP_002587397.1)) or (HMPREF1081_RS01970 and (HMPREF1081_RS10810 or HMPREF1081_RS09065) and HMPREF1081_RS01990 and unknown genes | -

Genes: 999405.4.3490_5.peg, 999405.4.1511_4.peg, 999405.4.1512_1.peg, 999405.4.1477_19.peg, 999405.4.5445_9.peg, 999405.4.5446_8.peg, 999405.4.1820_6.peg, 999405.4.5449_6.peg, 999405.4.3431_14.peg, 999405.4.3434_13.peg, HMPREF1081_RS27280, HMPREF1081_RS04065, HMPREF1081_RS12250, HMPREF1081_RS12080, HMPREF1081_RS19065, WP_002587397.1, HMPREF1081_RS01970, HMPREF1081_RS10810, HMPREF1081_RS09065, HMPREF1081_RS01990